Model Exported from COBRA Toolbox (emilpaulitz/PCM): photorespiration
Organism: an organism or community that the file does not name
22 reactions and 11 genes.

- O2, oxygen + Ribulose 1,5-bisphosphate + 3 rubisco carboxylation/oxygenation constraint + 1.14905 prot_G00171 + 3.0458 prot_G01584 => 2 H+, proton + 3-Phosphoglycerate + 2-Phosphoglycolate in the chloroplast. RuBisCO (EC 4.1.1.39), encoded by ATws_4_CG10370 and ATws_4_1G60170.
- NADH + Oxaloacetate + H+, proton + 0.00214358 prot_G00930 => Malate + NAD+ in the chloroplast. (S)-malate:NAD+ oxidoreductase (reversible) (EC 1.1.1.37), encoded by ATws_4_3G42980.
- Malate + NAD+ + 0.0020638 prot_G00930 => NADH + Oxaloacetate + H+, proton in the chloroplast. (S)-malate:NAD+ oxidoreductase (EC 1.1.1.37), encoded by ATws_4_3G42980.
- H2O, water + 2-Phosphoglycolate + 0.0315963 prot_G01300 => Orthophosphate + Glycolate in the chloroplast. 2-phosphoglycolate phosphohydrolase (EC 3.1.3.18), encoded by ATws_4_5G36320.
- Glycolate [chloroplast] => Glycolate [cytosol] + photorespiration exchange constraint [chloroplast]. glycolate transporter, no gene assigned.
- Glycolate [cytosol] + photorespiration exchange constraint [chloroplast] => Glycolate [chloroplast]. glycolate transporter (reversible), no gene assigned.
- D-glycerate [cytosol] + photorespiration exchange constraint [chloroplast] + 0.447296 prot_standard [chloroplast] => Glycerate [chloroplast]. glycerate transporter (reversible), no gene assigned.
- Adenosine 5-triphosphate + Glycerate + 0.334758 prot_G00306 => Adenosine 5-diphosphate + H+, proton + 3-Phosphoglycerate in the chloroplast. GCEA kinase (EC 2.7.1.31), encoded by ATws_4_1G72810.
- Glycerate [chloroplast] + 0.447296 prot_standard [chloroplast] => D-glycerate [cytosol] + photorespiration exchange constraint [chloroplast]. glycerate transporter, no gene assigned.
- O2, oxygen + Ribulose 1,5-bisphosphate + 3 rubisco carboxylation/oxygenation constraint + 1.15257 prot_G01410 + 3.0458 prot_G01652 => 2 H+, proton + 3-Phosphoglycerate + 2-Phosphoglycolate in the chloroplast. RuBisCO (EC 4.1.1.39), encoded by ATws_4_CG10550 and ATws_4_5G37700.
- O2, oxygen + Ribulose 1,5-bisphosphate + 3 rubisco carboxylation/oxygenation constraint + 1.15244 prot_G01270 + 3.0458 prot_G01634 => 2 H+, proton + 3-Phosphoglycerate + 2-Phosphoglycolate in the chloroplast. RuBisCO (EC 4.1.1.39), encoded by ATws_4_CG10670 and ATws_4_5G37690.
- O2, oxygen + Ribulose 1,5-bisphosphate + 3 rubisco carboxylation/oxygenation constraint + 1.15257 prot_G01410 + 3.0458 prot_G01634 => 2 H+, proton + 3-Phosphoglycerate + 2-Phosphoglycolate in the chloroplast. RuBisCO (EC 4.1.1.39), encoded by ATws_4_CG10670 and ATws_4_5G37700.
- O2, oxygen + Ribulose 1,5-bisphosphate + 3 rubisco carboxylation/oxygenation constraint + 1.14905 prot_G00171 + 2.89058 prot_G01560 => 2 H+, proton + 3-Phosphoglycerate + 2-Phosphoglycolate in the chloroplast. RuBisCO (EC 4.1.1.39), encoded by ATws_4_CG10480 and ATws_4_1G60170.
- O2, oxygen + Ribulose 1,5-bisphosphate + 3 rubisco carboxylation/oxygenation constraint + 1.14905 prot_G00171 + 3.0458 prot_G01652 => 2 H+, proton + 3-Phosphoglycerate + 2-Phosphoglycolate in the chloroplast. RuBisCO (EC 4.1.1.39), encoded by ATws_4_CG10550 and ATws_4_1G60170.
- O2, oxygen + Ribulose 1,5-bisphosphate + 3 rubisco carboxylation/oxygenation constraint + 1.14905 prot_G00171 + 3.0458 prot_G01634 => 2 H+, proton + 3-Phosphoglycerate + 2-Phosphoglycolate in the chloroplast. RuBisCO (EC 4.1.1.39), encoded by ATws_4_CG10670 and ATws_4_1G60170.
- O2, oxygen + Ribulose 1,5-bisphosphate + 3 rubisco carboxylation/oxygenation constraint + 1.15244 prot_G01270 + 3.0458 prot_G01584 => 2 H+, proton + 3-Phosphoglycerate + 2-Phosphoglycolate in the chloroplast. RuBisCO (EC 4.1.1.39), encoded by ATws_4_CG10370 and ATws_4_5G37690.
- O2, oxygen + Ribulose 1,5-bisphosphate + 3 rubisco carboxylation/oxygenation constraint + 1.15257 prot_G01410 + 3.0458 prot_G01584 => 2 H+, proton + 3-Phosphoglycerate + 2-Phosphoglycolate in the chloroplast. RuBisCO (EC 4.1.1.39), encoded by ATws_4_CG10370 and ATws_4_5G37700.
- O2, oxygen + Ribulose 1,5-bisphosphate + 3 rubisco carboxylation/oxygenation constraint + 1.15244 prot_G01270 + 2.89058 prot_G01560 => 2 H+, proton + 3-Phosphoglycerate + 2-Phosphoglycolate in the chloroplast. RuBisCO (EC 4.1.1.39), encoded by ATws_4_CG10480 and ATws_4_5G37690.
- O2, oxygen + Ribulose 1,5-bisphosphate + 3 rubisco carboxylation/oxygenation constraint + 1.15257 prot_G01410 + 2.89058 prot_G01560 => 2 H+, proton + 3-Phosphoglycerate + 2-Phosphoglycolate in the chloroplast. RuBisCO (EC 4.1.1.39), encoded by ATws_4_CG10480 and ATws_4_5G37700.
- O2, oxygen + Ribulose 1,5-bisphosphate + 3 rubisco carboxylation/oxygenation constraint + 1.15244 prot_G01270 + 3.0458 prot_G01652 => 2 H+, proton + 3-Phosphoglycerate + 2-Phosphoglycolate in the chloroplast. RuBisCO (EC 4.1.1.39), encoded by ATws_4_CG10550 and ATws_4_5G37690.
- H2O, water + Glycine + 5,10-Methylenetetrahydrofolate + 2.68972 prot_G01148 => 5,6,7,8-Tetrahydrofolate + Serine in the chloroplast. 5,10-Methylenetetrahydrofolate:glycine hydroxymethyltransferase (EC 2.1.2.1), encoded by ATws_4_4G39800.
- 5,6,7,8-Tetrahydrofolate + Serine + 1.50264 prot_G01148 => H2O, water + Glycine + 5,10-Methylenetetrahydrofolate in the chloroplast. 5,10-Methylenetetrahydrofolate:glycine hydroxymethyltransferase (reversible) (EC 2.1.2.1), encoded by ATws_4_4G39800.